One subsystem of 34105.52 (emmamglass/PATHGENN), a genome-scale metabolic model of Streptobacillus moniliformis: 7 reactions and 3 genes.
The model file names no subsystems; reactions are grouped by the subsystem or pathway that their identifiers have in BiGG, VMH, KEGG or MetaCyc, so a group may be only a fragment of its pathway.
Identifiers like psuu:Psuf_007680 are KEGG genes, often of other species, which seem to stand in for this genome's matching genes.

- 4-Amino-5-phosphomethyl-2-methylpyrimidine + ATP => ADP + 4-Amino-2-methyl-5-diphosphomethylpyrimidine in the cytosol. ATP:4-amino-2-methyl-5-phosphomethylpyrimidine phosphotransferase (EC 2.7.4.7), no gene assigned.
- 4-Methyl-5--2-phosphoethyl-thiazole + 4-Amino-2-methyl-5-diphosphomethylpyrimidine + H+ => PPi + Thiamine phosphate in the cytosol. 2-Methyl-4-Amino-5-Hydroxymethylpyrimidine-Diphosphate:4-Methyl-5-(2-Phosphoethyl)-Thiazole 2-Methyl-4-Aminopyridine-5-Methenyltransferase (EC 2.5.1.3), no gene assigned.
- Thiamine phosphate + H2O => Thiamin + Phosphate + H+ in the cytosol. Rxnqt-4191.D (EC 3.1.3.-, 3.1.3.100, 3.1.3.2), encoded by psuu:Psuf_007680 or smf:Smon_1204.
- ATP + Thiamin <=> AMP + TPP + H+ in the cytosol. Thiamine Pyrophosphokinase (EC 2.7.6.2), encoded by smf:Smon_1253.
- TPP + H2O <=> Phosphate + H+ + Thiamine phosphate in the cytosol. Thiamin Diphosphate Phosphohydrolase (EC 3.6.1.15), encoded by psuu:Psuf_007680 or smf:Smon_1204.
- Phosphate + H+ + Thiamin => H2O + Thiamine phosphate in the cytosol. Thiamin Monophosphate Phosphohydrolase (EC 3.1.3.-, 3.1.3.100, 3.1.3.2), no gene assigned.
- Pyruvate + H+ + Glyceraldehyde3-phosphate => 1-deoxy-D-xylulose5-phosphate + CO2 in the cytosol. 1-Deoxy-D-xylulose-5-phosphate pyruvate-lyase (carboxylating) (EC 2.2.1.7), no gene assigned.

Genes: psuu:Psuf_007680, smf:Smon_1204, smf:Smon_1253

Subsystem: Thiamine metabolism